# Cardiolipin Biosynthesis CL(i-13:0/i-12:0/i-18:0/a-21:0)[rac] (SMP0376779)

Organism: Homo sapiens
Category: Metabolite Pathway / Metabolic

## Summary
Cardiolipin (CL) is an important component of the inner mitochondrial membrane where it constitutes about 20% of the total lipid composition. It is essential for the optimal function of numerous enzymes that are involved in mitochondrial energy metabolism (Wikipedia). Cardiolipin biosynthesis occurs mainly in the mitochondria, but there also exists an alternative synthesis route for CDP-diacylglycerol that takes place in the endoplasmic reticulum. This second route may supplement this pathway. All membrane-localized enzymes are coloured dark green in the image. First, dihydroxyacetone phosphate (or glycerone phosphate) from glycolysis is used by the cytosolic enzyme glycerol-3-phosphate dehydrogenase [NAD(+)] to synthesize sn-glycerol 3-phosphate. Second, the mitochondrial outer membrane enzyme glycerol-3-phosphate acyltransferase esterifies an acyl-group to the sn-1 position of sn-glycerol 3-phosphate to form 1-acyl-sn-glycerol 3-phosphate (lysophosphatidic acid or LPA). Third, the enzyme 1-acyl-sn-glycerol-3-phosphate acyltransferase converts LPA into phosphatidic acid (PA or 1,2-diacyl-sn-glycerol 3-phosphate) by esterifying an acyl-group to the sn-2 position of the glycerol backbone. PA is then transferred to the inner mitochondrial membrane to continue cardiolipin synthesis. Fourth, magnesium-dependent phosphatidate cytidylyltransferase catalyzes the conversion of PA into CDP-diacylglycerol. Fifth, CDP-diacylglycerol--glycerol-3-phosphate 3-phosphatidyltransferase synthesizes phosphatidylglycerophosphate (PGP). Sixth, phosphatidylglycerophosphatase and protein-tyrosine phosphatase dephosphorylates PGP to form phosphatidylglycerol (PG). Last, cardiolipin synthase catalyzes the synthesis of cardiolipin by transferring a phosphatidyl group from a second CDP-diacylglycerol to PG. It requires a divalent metal cation cofactor.

## Reactions among these elements
1. Dihydroxyacetone phosphate + NADH => Glycerol 3-phosphate + NAD; catalysed by Glycerol-3-phosphate dehydrogenase [NAD(+)], cytoplasmic (GPD1)
2. Isotridecanoyl-CoA + Glycerol 3-phosphate => Coenzyme A + LysoPA(i-13:0/0:0); catalysed by Glycerol-3-phosphate acyltransferase (GPAM)
3. LysoPA(i-13:0/0:0) + Isododecanoyl-CoA => PA(i-13:0/i-12:0) + Coenzyme A; catalysed by 1-Acyl-sn-glycerol-3-phosphate acyltransferase epsilon (AGPAT5)
4. Cytidine triphosphate + PA(i-13:0/i-12:0) => Pyrophosphate + CDP-DG(i-13:0/i-12:0); catalysed by Phosphatidate cytidylyltransferase 2 (CDS2)
5. CDP-DG(i-13:0/i-12:0) + Glycerol 3-phosphate => PGP(i-13:0/i-12:0) + Cytidine monophosphate; catalysed by CDP-diacylglycerol--glycerol-3-phosphate 3-phosphatidyltransferase, mitochondrial (PGS1)

## Proteins
Glycerol-3-phosphate dehydrogenase [NAD(+)], cytoplasmic (GPD1, P21695); 1-Acyl-sn-glycerol-3-phosphate acyltransferase epsilon (AGPAT5, Q9NUQ2); Phosphatidate cytidylyltransferase 2 (CDS2, O95674); CDP-diacylglycerol--glycerol-3-phosphate 3-phosphatidyltransferase, mitochondrial (PGS1, Q32NB8); Phosphatidylglycerophosphatase and protein-tyrosine phosphatase 1 (PTPMT1, Q8WUK0); Cardiolipin synthase (CRLS1, Q9UJA2); Glycerol-3-phosphate acyltransferase

## Genes in the diagram
GPAM

## Metabolites
CDP-DG(i-13:0/i-12:0); CDP-DG(i-18:0/a-21:0); Coenzyme A; Cytidine monophosphate; Cytidine triphosphate; Dihydroxyacetone phosphate; Glycerol 3-phosphate; Hydrogen Ion; Isododecanoyl-CoA; Isotridecanoyl-CoA; LysoPA(i-13:0/0:0); NAD; NADH; PA(i-13:0/i-12:0); PG(16:0/16:0); PGP(i-13:0/i-12:0); Phosphate; Pyrophosphate; Water

## References
PMID 16678169, PMID 21173190, PMID 22409430, PMID 18238778, PMID 24549054, PMID 7772607, PMID 14702039, PMID 17974005